AGORA2 Staphylococcus aureus M0660: CoA synthesis
Organism: Staphylococcus aureus M0660
11 reactions and 10 genes.

1. acyl-carrier protein synthase, EC 2.7.8.7
   apoprotein + CoA -> acyl carrier protein + H+ + adenosine 3,5-bismonophosphate(4-)  (cytosol)
   Genes: B458_RS13075

2. 3-methyl-2-oxobutanoate hydroxymethyltransferase, EC 2.1.2.11
   3-methyl-2-oxobutanoate + H2O + 5,10-Methylenetetrahydrofolate -> 2-Dehydropantoate + 5,6,7,8-Tetrahydrofolate  (cytosol)
   Genes: 1213722.3.430.peg

3. 2-dehydropantoate 2-reductase, EC 1.1.1.169
   2-Dehydropantoate + H+ + NADPH -> NADP+ + (R)-Pantoate  (cytosol)
   Genes: 1213722.3.278.peg or 1213722.3.431.peg

4. pantothenate synthase, EC 6.3.2.1
   beta-alanine + ATP + (R)-Pantoate -> AMP + H+ + (R)-Pantothenate + Diphosphate  (cytosol)
   Genes: 1213722.3.429.peg

5. Pantothenate Kinase, EC 2.7.1.33
   ATP + (R)-Pantothenate -> D-4-Phosphopantothenate + ADP + H+  (cytosol)
   Genes: 1213722.3.2692_8.peg

6. Phosphopantothenate-Cysteine Ligase, EC 6.3.2.-, 6.3.2.5
   D-4-Phosphopantothenate + ATP + L-cysteine -> N-((R)-4-Phosphopantothenoyl)-L-cysteine + AMP + H+ + Diphosphate  (cytosol)
   Genes: B458_RS08405

7. Phosphopantothenoylcysteine Decarboxylase, EC 4.1.1.36
   N-((R)-4-Phosphopantothenoyl)-L-cysteine + H+ -> CO2 + Pantetheine 4-phosphate  (cytosol)
   Genes: 1213722.3.1723.peg

8. Phosphopantetheine Adenylyltransferase (Ec 2.7.7.3)
   ATP + H+ + Pantetheine 4-phosphate -> Dephospho-CoA + Diphosphate  (cytosol)
   Genes: 1213722.3.1622_15.peg

9. Dephospho Coenzyme A Kinase, EC 2.7.1.24
   ATP + Dephospho-CoA -> ADP + CoA + H+  (cytosol)
   Genes: 1213722.3.2251_12.peg

10. ATP:Pantothenate 4-Phosphotransferase, EC 2.7.1.33
   ATP + pantetheine <-> ADP + H+ + Pantetheine 4-phosphate  (cytosol)
   Genes: 1213722.3.2692_8.peg

11. (R)-4-Phosphopantothenate:L-Cysteine Ligase Ec:6.3.2.5
   D-4-Phosphopantothenate + CTP + L-cysteine -> N-((R)-4-Phosphopantothenoyl)-L-cysteine + CMP + H+ + Diphosphate  (cytosol)
   Genes: 1213722.3.1723.peg